One subsystem of Path2Models BMID000000141425, a genome-scale metabolic model of Thermosediminibacter oceani (strain ATCC BAA-1034 / DSM 16646 / JW/IW-1228P): 16 reactions and 16 genes.
The model assigns no subsystems; reactions are grouped by the KEGG pathway of their KEGG reaction, so a group may be only a fragment of its pathway. Arrows are two-way because the pipeline did not curate directions.

- H(+) + nicotinate + alpha-D-ribose 1-phosphate(2-) <-> beta-D-ribosylnicotinate + phosphate in the intracellular. Nicotinate D-ribonucleoside:orthophosphate ribosyltransferase (EC 2.4.2.1), encoded by Toce_0595.
- nicotinate beta-D-ribonucleotide + H2O <-> beta-D-ribosylnicotinate + phosphate in the intracellular. Nicotinate D-ribonucleotide phosphohydrolase (EC 3.1.3.5), encoded by Toce_1169.
- H(+) + nicotinate + 5-phosphoribosyl diphosphate <-> diphosphate(3-) + nicotinate beta-D-ribonucleotide in the intracellular. Nicotinate D-ribonucleotide:diphosphate phosphoribosyltransferase (EC 2.4.2.11), encoded by Toce_1650.
- 2 H(+) + 5-phosphoribosyl diphosphate + quinolinate(2-) <-> diphosphate(3-) + CO(2) + nicotinate beta-D-ribonucleotide in the intracellular. Nicotinate-nucleotide:pyrophosphate phosphoribosyltransferase (carboxylating) (EC 2.4.2.19), encoded by Toce_0374 or MetaCyc_GHIS_382_MONOMER or MetaCyc_GHIS_1682_MONOMER.
- H(+) + nicotinate beta-D-ribonucleotide + ATP <-> diphosphate(3-) + deamido-NAD(2-) in the intracellular. ATP:nicotinamide-nucleotide adenylyltransferase (EC 2.7.7.1, 2.7.7.18), encoded by Toce_0768 or MetaCyc_GHIS_776_MONOMER.
- H(+) + diphosphate(3-) + AMP + NAD(+) <-> NH4(+) + ATP + deamido-NAD(2-) in the intracellular. deamido-NAD+:ammonia ligase (AMP-forming) (EC 6.3.1.5, 6.3.5.1), encoded by Toce_1385 or MetaCyc_GHIS_1403_MONOMER.
- H2O + ATP + deamido-NAD(2-) + L-glutamine zwitterion <-> H(+) + diphosphate(3-) + AMP + NAD(+) + L-glutamate in the intracellular. Deamido-NAD+:L-glutamine amido-ligase (AMP-forming) (EC 6.3.1.5, 6.3.5.1), encoded by Toce_1385 or MetaCyc_GHIS_1403_MONOMER.
- H(+) + ATP + beta-nicotinamide D-ribonucleotide <-> diphosphate(3-) + NAD(+) in the intracellular. ATP:nicotinamide-nucleotide adenylyltransferase (EC 2.7.7.1, 2.7.7.18), encoded by Toce_0768.
- H(+) + NADP(+) + ADP <-> ATP + NAD(+) in the intracellular. ATP:NAD+ 2'-phosphotransferase (EC 2.7.1.23), encoded by Toce_1304 or MetaCyc_GHIS_1321_MONOMER or MetaCyc_GHIS_2076_MONOMER.
- NADPH + NAD(+) <-> NADH(2-) + NADP(+) in the intracellular. NADPH:NAD+ oxidoreductase (EC 1.6.1.1, 1.6.1.2), encoded by Toce_1304.
- H2O + NADP(+) <-> NAD(+) + phosphate in the intracellular. NADP+ 2'-phosphohydrolase (EC 3.1.3.-), no gene assigned.
- H2O + NAD(+) <-> 2 H(+) + AMP + beta-nicotinamide D-ribonucleotide in the intracellular. NAD+ phosphohydrolase (EC 3.6.1.22, 3.6.1.9, 6.5.1.2), encoded by MetaCyc_GHIS_236_MONOMER.
- H2O + beta-nicotinamide D-ribonucleotide <-> beta-nicotinamide D-riboside + phosphate in the intracellular. Nicotinamide ribonucleotide phosphohydrolase (EC 3.1.3.5), encoded by Toce_1169 or MetaCyc_GHIS_1185_MONOMER or MetaCyc_GHIS_1701_MONOMER.
- H(+) + nicotinamide + alpha-D-ribose 1-phosphate(2-) <-> beta-nicotinamide D-riboside + phosphate in the intracellular. N-Ribosylnicotinamide:orthophosphate ribosyltransferase (EC 2.4.2.1), encoded by Toce_0595.
- H(+) + hydrogen peroxide + Iminoaspartate <-> dioxygen + L-aspartate(1-) in the intracellular. L-aspartate:oxygen oxidoreductase (EC 1.4.3.16), no gene assigned.
- Iminoaspartate + glycerone phosphate <-> 2 H2O + quinolinate(2-) + phosphate in the intracellular. glycerone phosphate:iminosuccinate alkyltransferase (cyclizing) (EC 2.5.1.72), no gene assigned.

Subsystem: Nicotinate and nicotinamide metabolism